A KEGG organism pathway
Organism: Streptomyces yangpuensis (Prokaryotes > Bacteria > Actinomycetota > Streptomyces)
Projected from a reference pathway through KEGG orthologs, so not all of it need apply to this organism.

Reaction sequence 1:
(1) Sulfate => Adenylyl sulfate. ATP + Sulfate <=> Diphosphate + Adenylyl sulfate (R00529, EC 2.7.7.4). Catalysed by sulfate adenylyltransferase subunit 1: NRK68_27035; sulfate adenylyltransferase subunit 2: cysD (NRK68_27040).
(2) Adenylyl sulfate => 3'-Phosphoadenylyl sulfate. ATP + Adenylyl sulfate <=> ADP + 3'-Phosphoadenylyl sulfate (R00509, EC 2.7.1.25). Catalysed by adenylylsulfate kinase: cysC (NRK68_27045).
(3) 3'-Phosphoadenylyl sulfate => Sulfite. Thioredoxin + 3'-Phosphoadenylyl sulfate <=> Thioredoxin disulfide + Sulfite + Adenosine 3',5'-bisphosphate (R02021, EC 1.8.4.8). Catalysed by phosphoadenosine phosphosulfate reductase: NRK68_27050.
(4) Sulfite => Hydrogen sulfide. Hydrogen sulfide + 6 Oxidized ferredoxin + 3 H2O <=> Sulfite + 6 Reduced ferredoxin + 6 H+ (R00859, EC 1.8.7.1). Catalysed by sulfite reductase (ferredoxin): NRK68_27060.

Further reactions:
- Hydrogen sulfide => L-Cysteine. O-Acetyl-L-serine + Hydrogen sulfide <=> L-Cysteine + Acetate (R00897, EC 2.5.1.47). Catalysed by cysteine synthase: NRK68_04015, NRK68_25840.

This pathway is Sulfur cycle - Streptomyces yangpuensis.
KEGG pathway syan01320
Class: Pathway map

Modules complete in this genome:
- Assimilatory sulfate reduction, sulfate => H2S (M00176)
